Inositol phosphate metabolism in Limosilactobacillus reuteri
Subsystem of Lactobacillus reuteri strain 111l (Tjmoutinho/Lactobacillus), a genome-scale metabolic model of Limosilactobacillus reuteri. It holds 3 reactions and 2 genes.
The model file names no subsystems; reactions are grouped by the subsystem or pathway that their identifiers have in BiGG, VMH, KEGG or MetaCyc, so a group may be only a fragment of its pathway.

reaction | equation | compartment | EC | gene rule | PMID
rxn00881_c: 1D-myo-Inositol 1-phosphate phosphohydrolase | H2O + Inositol 1-phosphate => Phosphate + L-Inositol | cytosol | 3.1.3.25 | 1598_._331_._peg_._1436 | -
rxn00882_c: 1D-myo-Inositol 4-phosphate phosphohydrolase | H2O + Inositol 4-phosphate => Phosphate + L-Inositol | cytosol | 3.1.3.25 | 1598_._331_._peg_._1436 | -
rxn12147_c: 3D-(3,5/4)-Trihydroxycyclohexane-1,2-dione acylhydrolase (decyclizing) | H2O + DKDI => H+ + 5-Deoxy glucuronic acid | cytosol | 3.7.1.-, 3.7.1.22 | 1598_._331_._peg_._340 | -

Genes: 1598_._331_._peg_._1436, 1598_._331_._peg_._340